Pathway: Homologous recombination - Erythrobacter sp. BLCC-B19
KEGG pathway erq03440
Organism: Erythrobacter sp. BLCC-B19 (Prokaryotes > Bacteria > Alphaproteobacteria > Erythrobacter)
Genes are placed on KEGG's reference pathway by orthology. The organism may not use every step.
Only part of this genome's gene assignments is listed here.
Class: Genetic Information Processing > Replication and repair

[Genes]
pnp (PS060_01190): polyribonucleotide nucleotidyltransferase [K00962; EC 2.7.7.8]
ruvC (PS060_03540): crossover junction endodeoxyribonuclease RuvC [K01159; EC 3.1.21.10]
dnaG (PS060_13540): DNA primase [K02316; EC 2.7.7.101]
polA (PS060_06185): DNA polymerase I [K02335; EC 2.7.7.7]
dnaE (PS060_13170): DNA polymerase III subunit alpha [K02337; EC 2.7.7.7]
dnaN (PS060_12875): DNA polymerase III subunit beta [K02338; EC 2.7.7.7]
PS060_14105: DNA polymerase III subunit delta' [K02341; EC 2.7.7.7]
ssb (PS060_02580): single-strand DNA-binding protein [K03111]
ruvB (PS060_07935): holliday junction DNA helicase RuvB [K03551; EC 5.6.2.4]
recA (PS060_12440): recombination protein RecA [K03553]
PS060_11935: recombination protein O N-terminal domain-containing protein [K03584]
recF (PS060_16870): DNA replication and repair protein RecF [K03629]
recN (PS060_12960): DNA repair protein RecN (Recombination protein N) [K03631]
recQ (PS060_03015): ATP-dependent DNA helicase RecQ [K03654; EC 5.6.2.4]
recG (PS060_14955): ATP-dependent DNA helicase RecG [K03655; EC 5.6.2.4]
recJ (PS060_14620): single-stranded-DNA-specific exonuclease [K07462; EC 3.1.-.-]
addA (PS060_15035): ATP-dependent helicase/nuclease subunit A [K16898; EC 5.6.2.4, 3.1.-.-]
